Exchange and demand reactions in Thermoanaerobacterium xylanolyticum LX-11
Subsystem of KBase model GCF_000189775.2, a genome-scale metabolic model of Thermoanaerobacterium xylanolyticum LX-11. It holds 93 reactions.

Boundary reactions, extracellular space, leaves the system: Gly-Gln; Amylotriose; Gly-Cys; D-Mannitol; L-methionine R-oxide; Sulfoacetate; hexanesulfonate; Gly-Met; Taurine; Maltohexaose; L-Cysteate; gly-asp-L; Vitamin B12; N-Acetyl-D-glucosamine; CELB; Gly-Phe; Ornithine; Thyminose; Isethionate; D-Methionine; Sorbitol; Hg2+; Sucrose; Maltose; MOPS; Ala-His; Uracil; Ursin; Cys-Gly; L-Valine; Ala-Gln; Cd2+; BIOT; Cbl; L-alanylglycine; Ala-Leu; L-Methionine S-oxide; GLUM; L-Arabinose; Pb; L-Methionine; CO2; Vitamin B12r; L-Arginine; Gly-Tyr; Riboflavin; Galactose; methanesulfonate; ala-L-asp-L; Gly-Leu; L-Lysine; ala-L-glu-L; gly-glu-L; met-L-ala-L; L-Tryptophan; Xylose; L-Leucine; D-Ribose; gly-pro-L; Glycerol; PPi; TRHL; Cadaverine; ethanesulfonate; Salicin; L-Isoleucine; Dulcose; D-Mannose; HYXN; butanesulfonate; ala-L-Thr-L; gly-asn-L; D-Fructose.

Boundary reactions, extracellular space, both ways: Fe2+; Ca2+; O2; H+; Sulfate; Cl-; Mn2+; fe3; K+; Co2+; Phosphate; Cu2+; Zn2+; Mg; D-Glucose; NH3; Na+; H2O.

Boundary reactions, cytosol, leaves the system: Biomass; glycogen(n-1).